A KEGG organism pathway
Organism: Pseudomonas cimarronensis MAC6 (Prokaryotes > Bacteria > other Gammaproteobacteria > Pseudomonadales)
The steps and any description are KEGG's general ones. This genome's genes are matched to them by orthology.
Only part of this genome's gene assignments is listed here.

Reaction sequence 1 (genes listed for only part of it):
1. Palmitoyl-CoA => trans-Hexadec-2-enoyl-CoA. Reaction R01279.
2. trans-Hexadec-2-enoyl-CoA <=> (S)-3-Hydroxyhexadecanoyl-CoA. (S)-3-Hydroxyhexadecanoyl-CoA <=> trans-Hexadec-2-enoyl-CoA + H2O (R04738, EC 4.2.1.17). Catalysed by 3-hydroxyacyl-CoA dehydrogenase / enoyl-CoA hydratase / 3-hydroxybutyryl-CoA epimerase / enoyl-CoA isomerase: fadB (ACOCLD_09745).
3. (S)-3-Hydroxyhexadecanoyl-CoA <=> 3-Oxopalmitoyl-CoA. (S)-3-Hydroxyhexadecanoyl-CoA + NAD+ <=> 3-Oxopalmitoyl-CoA + NADH + H+ (R04737, EC 1.1.1.35). Catalysed by 3-hydroxyacyl-CoA dehydrogenase / enoyl-CoA hydratase / 3-hydroxybutyryl-CoA epimerase / enoyl-CoA isomerase: fadB.
4. 3-Oxopalmitoyl-CoA <=> Tetradecanoyl-CoA + Acetyl-CoA. Tetradecanoyl-CoA + Acetyl-CoA <=> CoA + 3-Oxopalmitoyl-CoA (R03991, EC 2.3.1.16). Catalysed by acetyl-CoA acyltransferase: ACOCLD_13595.
5. Tetradecanoyl-CoA => trans-Tetradec-2-enoyl-CoA. Reaction R03990.
6. trans-Tetradec-2-enoyl-CoA <=> (S)-3-Hydroxytetradecanoyl-CoA. (S)-3-Hydroxytetradecanoyl-CoA <=> trans-Tetradec-2-enoyl-CoA + H2O (R04740, EC 4.2.1.17). Catalysed by 3-hydroxyacyl-CoA dehydrogenase / enoyl-CoA hydratase / 3-hydroxybutyryl-CoA epimerase / enoyl-CoA isomerase: fadB.
7. (S)-3-Hydroxytetradecanoyl-CoA <=> 3-Oxotetradecanoyl-CoA. (S)-3-Hydroxytetradecanoyl-CoA + NAD+ <=> 3-Oxotetradecanoyl-CoA + NADH (R04739, EC 1.1.1.35). Catalysed by 3-hydroxyacyl-CoA dehydrogenase / enoyl-CoA hydratase / 3-hydroxybutyryl-CoA epimerase / enoyl-CoA isomerase: fadB.
8. 3-Oxotetradecanoyl-CoA <=> Lauroyl-CoA + Acetyl-CoA. Lauroyl-CoA + Acetyl-CoA <=> CoA + 3-Oxotetradecanoyl-CoA (R03858, EC 2.3.1.16). Catalysed by acetyl-CoA acyltransferase: ACOCLD_13595.
9. Lauroyl-CoA => 2-trans-Dodecenoyl-CoA. Reaction R03857.
10. 2-trans-Dodecenoyl-CoA <=> (S)-3-Hydroxydodecanoyl-CoA. (S)-3-Hydroxydodecanoyl-CoA <=> 2-trans-Dodecenoyl-CoA + H2O (R04170, EC 4.2.1.17). Catalysed by 3-hydroxyacyl-CoA dehydrogenase / enoyl-CoA hydratase / 3-hydroxybutyryl-CoA epimerase / enoyl-CoA isomerase: fadB.
11. (S)-3-Hydroxydodecanoyl-CoA <=> 3-Oxododecanoyl-CoA. (S)-3-Hydroxydodecanoyl-CoA + NAD+ <=> 3-Oxododecanoyl-CoA + NADH + H+ (R04741, EC 1.1.1.35). Catalysed by 3-hydroxyacyl-CoA dehydrogenase / enoyl-CoA hydratase / 3-hydroxybutyryl-CoA epimerase / enoyl-CoA isomerase: fadB.
12. 3-Oxododecanoyl-CoA <=> Decanoyl-CoA + Acetyl-CoA. Decanoyl-CoA + Acetyl-CoA <=> CoA + 3-Oxododecanoyl-CoA (R04742, EC 2.3.1.16). Catalysed by acetyl-CoA acyltransferase: ACOCLD_13595.
13. Decanoyl-CoA => trans-Dec-2-enoyl-CoA. Reaction R04754.
14. trans-Dec-2-enoyl-CoA <=> (S)-Hydroxydecanoyl-CoA. (S)-Hydroxydecanoyl-CoA <=> trans-Dec-2-enoyl-CoA + H2O (R04744, EC 4.2.1.17). Catalysed by 3-hydroxyacyl-CoA dehydrogenase / enoyl-CoA hydratase / 3-hydroxybutyryl-CoA epimerase / enoyl-CoA isomerase: fadB.
15. (S)-Hydroxydecanoyl-CoA <=> 3-Oxodecanoyl-CoA. Reaction R04743.
16. 3-Oxodecanoyl-CoA <=> Octanoyl-CoA + Acetyl-CoA. Octanoyl-CoA + Acetyl-CoA <=> CoA + 3-Oxodecanoyl-CoA (R03778, EC 2.3.1.16). Catalysed by acetyl-CoA acyltransferase: ACOCLD_13595.
17. Octanoyl-CoA => trans-Oct-2-enoyl-CoA. Reaction R03777.
18. trans-Oct-2-enoyl-CoA <=> (S)-3-Hydroxyoctanoyl-CoA. (S)-3-Hydroxyoctanoyl-CoA <=> trans-Oct-2-enoyl-CoA + H2O (R04746, EC 4.2.1.17). Catalysed by 3-hydroxyacyl-CoA dehydrogenase / enoyl-CoA hydratase / 3-hydroxybutyryl-CoA epimerase / enoyl-CoA isomerase: fadB.
19. (S)-3-Hydroxyoctanoyl-CoA <=> 3-Oxooctanoyl-CoA. (S)-3-Hydroxyoctanoyl-CoA + NAD+ <=> 3-Oxooctanoyl-CoA + NADH + H+ (R04745, EC 1.1.1.35). Catalysed by 3-hydroxyacyl-CoA dehydrogenase / enoyl-CoA hydratase / 3-hydroxybutyryl-CoA epimerase / enoyl-CoA isomerase: fadB.
20. 3-Oxooctanoyl-CoA <=> Hexanoyl-CoA + Acetyl-CoA. Hexanoyl-CoA + Acetyl-CoA <=> CoA + 3-Oxooctanoyl-CoA (R04747, EC 2.3.1.16). Catalysed by acetyl-CoA acyltransferase: ACOCLD_13595.
21. Hexanoyl-CoA => trans-Hex-2-enoyl-CoA. Reaction R04751.
22. trans-Hex-2-enoyl-CoA <=> (S)-Hydroxyhexanoyl-CoA. (S)-Hydroxyhexanoyl-CoA <=> trans-Hex-2-enoyl-CoA + H2O (R04749, EC 4.2.1.17). Catalysed by 3-hydroxyacyl-CoA dehydrogenase / enoyl-CoA hydratase / 3-hydroxybutyryl-CoA epimerase / enoyl-CoA isomerase: fadB.
23. (S)-Hydroxyhexanoyl-CoA <=> 3-Oxohexanoyl-CoA. (S)-Hydroxyhexanoyl-CoA + NAD+ <=> 3-Oxohexanoyl-CoA + NADH + H+ (R04748, EC 1.1.1.35). Catalysed by 3-hydroxyacyl-CoA dehydrogenase / enoyl-CoA hydratase / 3-hydroxybutyryl-CoA epimerase / enoyl-CoA isomerase: fadB.
24. 3-Oxohexanoyl-CoA <=> Butanoyl-CoA + Acetyl-CoA. Acetyl-CoA + Butanoyl-CoA <=> CoA + 3-Oxohexanoyl-CoA (R01177, EC 2.3.1.16, 2.3.1.9). Catalysed by acetyl-CoA C-acetyltransferase: ACOCLD_07065; acetyl-CoA acyltransferase: ACOCLD_13595.
25. Butanoyl-CoA <=> Crotonoyl-CoA. Reaction R01175.
26. Crotonoyl-CoA <=> (S)-3-Hydroxybutanoyl-CoA. (S)-3-Hydroxybutanoyl-CoA <=> Crotonoyl-CoA + H2O (R03026, EC 4.2.1.17). Catalysed by 3-hydroxyacyl-CoA dehydrogenase / enoyl-CoA hydratase / 3-hydroxybutyryl-CoA epimerase / enoyl-CoA isomerase: fadB.
27. (S)-3-Hydroxybutanoyl-CoA <=> Acetoacetyl-CoA. (S)-3-Hydroxybutanoyl-CoA + NAD+ <=> Acetoacetyl-CoA + NADH + H+ (R01975, EC 1.1.1.35). Catalysed by 3-hydroxyacyl-CoA dehydrogenase / enoyl-CoA hydratase / 3-hydroxybutyryl-CoA epimerase / enoyl-CoA isomerase: fadB.
28. Acetoacetyl-CoA <=> Acetyl-CoA. 2 Acetyl-CoA <=> CoA + Acetoacetyl-CoA (R00238, EC 2.3.1.16, 2.3.1.9). Catalysed by acetyl-CoA C-acetyltransferase: ACOCLD_07065; acetyl-CoA acyltransferase: ACOCLD_13595.

Further reactions:
Acetyl-[acyl-carrier protein] + Malonyl-[acyl-carrier protein] => Acetoacetyl-[acp]. Acetyl-[acyl-carrier protein] + Malonyl-[acyl-carrier protein] <=> Acetoacetyl-[acp] + CO2 + Acyl-carrier protein (R04355, EC 2.3.1.179, 2.3.1.41). Catalysed by 3-oxoacyl-[acyl-carrier-protein] synthase I: fabB (ACOCLD_13775); 3-oxoacyl-[acyl-carrier-protein] synthase II: ACOCLD_05030, fabF (ACOCLD_10000).
(3R)-3-Hydroxybutanoyl-[acyl-carrier protein] => But-2-enoyl-[acyl-carrier protein]. (3R)-3-Hydroxybutanoyl-[acyl-carrier protein] <=> But-2-enoyl-[acyl-carrier protein] + H2O (R04428, EC 4.2.1.59). Catalysed by 3-hydroxyacyl-[acyl-carrier protein] dehydratase / trans-2-decenoyl-[acyl-carrier protein] isomerase: fabA (ACOCLD_13770).
But-2-enoyl-[acyl-carrier protein] => Butyryl-[acp]. Butyryl-[acp] + NAD+ <=> But-2-enoyl-[acyl-carrier protein] + NADH + H+ (R04429, EC 1.3.1.9). Catalysed by enoyl-[acyl-carrier protein] reductase I: fabI (ACOCLD_13865).
But-2-enoyl-[acyl-carrier protein] => Butyryl-[acp]. Butyryl-[acp] + NADP+ <=> But-2-enoyl-[acyl-carrier protein] + NADPH + H+ (R04430, EC 1.3.1.10). Catalysed by enoyl-[acyl-carrier protein] reductase I: fabI.
Butyryl-[acp] + Malonyl-[acyl-carrier protein] => 3-Oxohexanoyl-[acp]. Butyryl-[acp] + Malonyl-[acyl-carrier protein] <=> 3-Oxohexanoyl-[acp] + CO2 + Acyl-carrier protein (R04952, EC 2.3.1.179, 2.3.1.41). Catalysed by 3-oxoacyl-[acyl-carrier-protein] synthase I: fabB; 3-oxoacyl-[acyl-carrier-protein] synthase II: ACOCLD_05030, fabF.
(3R)-3-Hydroxyhexanoyl-[acyl-carrier protein] => trans-Hex-2-enoyl-[acp]. (3R)-3-Hydroxyhexanoyl-[acyl-carrier protein] <=> trans-Hex-2-enoyl-[acp] + H2O (R04954, EC 4.2.1.59). Catalysed by 3-hydroxyacyl-[acyl-carrier protein] dehydratase / trans-2-decenoyl-[acyl-carrier protein] isomerase: fabA.
trans-Hex-2-enoyl-[acp] => Hexanoyl-[acp]. Hexanoyl-[acp] + NAD+ <=> trans-Hex-2-enoyl-[acp] + NADH + H+ (R04955, EC 1.3.1.9). Catalysed by enoyl-[acyl-carrier protein] reductase I: fabI.
trans-Hex-2-enoyl-[acp] => Hexanoyl-[acp]. Hexanoyl-[acp] + NADP+ <=> trans-Hex-2-enoyl-[acp] + NADPH + H+ (R04956, EC 1.3.1.10). Catalysed by enoyl-[acyl-carrier protein] reductase I: fabI.
Hexanoyl-[acp] + Malonyl-[acyl-carrier protein] => 3-Oxooctanoyl-[acp]. Hexanoyl-[acp] + Malonyl-[acyl-carrier protein] <=> 3-Oxooctanoyl-[acp] + CO2 + Acyl-carrier protein (R04957, EC 2.3.1.179, 2.3.1.41). Catalysed by 3-oxoacyl-[acyl-carrier-protein] synthase I: fabB; 3-oxoacyl-[acyl-carrier-protein] synthase II: ACOCLD_05030, fabF.
(3R)-3-Hydroxyoctanoyl-[acyl-carrier protein] => trans-Oct-2-enoyl-[acp]. (3R)-3-Hydroxyoctanoyl-[acyl-carrier protein] <=> trans-Oct-2-enoyl-[acp] + H2O (R04537, EC 4.2.1.59). Catalysed by 3-hydroxyacyl-[acyl-carrier protein] dehydratase / trans-2-decenoyl-[acyl-carrier protein] isomerase: fabA.
trans-Oct-2-enoyl-[acp] => Octanoyl-[acp]. Octanoyl-[acp] + NAD+ <=> trans-Oct-2-enoyl-[acp] + NADH + H+ (R04958, EC 1.3.1.9). Catalysed by enoyl-[acyl-carrier protein] reductase I: fabI.
trans-Oct-2-enoyl-[acp] => Octanoyl-[acp]. Octanoyl-[acp] + NADP+ <=> trans-Oct-2-enoyl-[acp] + NADPH + H+ (R04959, EC 1.3.1.10). Catalysed by enoyl-[acyl-carrier protein] reductase I: fabI.
Octanoyl-[acp] + Malonyl-[acyl-carrier protein] => 3-Oxodecanoyl-[acp]. Octanoyl-[acp] + Malonyl-[acyl-carrier protein] <=> 3-Oxodecanoyl-[acp] + CO2 + Acyl-carrier protein (R04960, EC 2.3.1.179, 2.3.1.41). Catalysed by 3-oxoacyl-[acyl-carrier-protein] synthase I: fabB; 3-oxoacyl-[acyl-carrier-protein] synthase II: ACOCLD_05030, fabF.
(3R)-3-Hydroxydecanoyl-[acyl-carrier protein] => trans-Dec-2-enoyl-[acp]. (3R)-3-Hydroxydecanoyl-[acyl-carrier protein] <=> trans-Dec-2-enoyl-[acp] + H2O (R04535, EC 4.2.1.59). Catalysed by 3-hydroxyacyl-[acyl-carrier protein] dehydratase / trans-2-decenoyl-[acyl-carrier protein] isomerase: fabA.
trans-Dec-2-enoyl-[acp] => Decanoyl-[acp]. Decanoyl-[acp] + NAD+ <=> trans-Dec-2-enoyl-[acp] + NADH + H+ (R04961, EC 1.3.1.9). Catalysed by enoyl-[acyl-carrier protein] reductase I: fabI.
trans-Dec-2-enoyl-[acp] => Decanoyl-[acp]. Decanoyl-[acp] + NADP+ <=> trans-Dec-2-enoyl-[acp] + NADPH + H+ (R04962, EC 1.3.1.10). Catalysed by enoyl-[acyl-carrier protein] reductase I: fabI.
Decanoyl-[acp] + Malonyl-[acyl-carrier protein] => 3-Oxododecanoyl-[acp]. Decanoyl-[acp] + Malonyl-[acyl-carrier protein] <=> 3-Oxododecanoyl-[acp] + CO2 + Acyl-carrier protein (R04963, EC 2.3.1.179, 2.3.1.41). Catalysed by 3-oxoacyl-[acyl-carrier-protein] synthase I: fabB; 3-oxoacyl-[acyl-carrier-protein] synthase II: ACOCLD_05030, fabF.
(3R)-3-Hydroxydodecanoyl-[acyl-carrier protein] => trans-Dodec-2-enoyl-[acp]. (3R)-3-Hydroxydodecanoyl-[acyl-carrier protein] <=> trans-Dodec-2-enoyl-[acp] + H2O (R04965, EC 4.2.1.59). Catalysed by 3-hydroxyacyl-[acyl-carrier protein] dehydratase / trans-2-decenoyl-[acyl-carrier protein] isomerase: fabA.
trans-Dodec-2-enoyl-[acp] => Dodecanoyl-[acyl-carrier protein]. Dodecanoyl-[acyl-carrier protein] + NAD+ <=> trans-Dodec-2-enoyl-[acp] + NADH + H+ (R04724, EC 1.3.1.9). Catalysed by enoyl-[acyl-carrier protein] reductase I: fabI.
trans-Dodec-2-enoyl-[acp] => Dodecanoyl-[acyl-carrier protein]. Dodecanoyl-[acyl-carrier protein] + NADP+ <=> trans-Dodec-2-enoyl-[acp] + NADPH + H+ (R04725, EC 1.3.1.10). Catalysed by enoyl-[acyl-carrier protein] reductase I: fabI.
Dodecanoyl-[acyl-carrier protein] + Malonyl-[acyl-carrier protein] => 3-Oxotetradecanoyl-[acp]. Dodecanoyl-[acyl-carrier protein] + Malonyl-[acyl-carrier protein] <=> 3-Oxotetradecanoyl-[acp] + CO2 + Acyl-carrier protein (R04726, EC 2.3.1.179, 2.3.1.41). Catalysed by 3-oxoacyl-[acyl-carrier-protein] synthase I: fabB; 3-oxoacyl-[acyl-carrier-protein] synthase II: ACOCLD_05030, fabF.
(3R)-3-Hydroxytetradecanoyl-[acyl-carrier protein] => trans-Tetradec-2-enoyl-[acp]. (3R)-3-Hydroxytetradecanoyl-[acyl-carrier protein] <=> trans-Tetradec-2-enoyl-[acp] + H2O (R04568, EC 4.2.1.59). Catalysed by 3-hydroxyacyl-[acyl-carrier protein] dehydratase / trans-2-decenoyl-[acyl-carrier protein] isomerase: fabA.
trans-Tetradec-2-enoyl-[acp] => Tetradecanoyl-[acp]. Tetradecanoyl-[acp] + NAD+ <=> trans-Tetradec-2-enoyl-[acp] + NADH + H+ (R04966, EC 1.3.1.9). Catalysed by enoyl-[acyl-carrier protein] reductase I: fabI.
trans-Tetradec-2-enoyl-[acp] => Tetradecanoyl-[acp]. Tetradecanoyl-[acp] + NADP+ <=> trans-Tetradec-2-enoyl-[acp] + NADPH + H+ (R04967, EC 1.3.1.10). Catalysed by enoyl-[acyl-carrier protein] reductase I: fabI.
Tetradecanoyl-[acp] + Malonyl-[acyl-carrier protein] => 3-Oxohexadecanoyl-[acp]. Tetradecanoyl-[acp] + Malonyl-[acyl-carrier protein] <=> 3-Oxohexadecanoyl-[acp] + CO2 + Acyl-carrier protein (R04968, EC 2.3.1.179, 2.3.1.41). Catalysed by 3-oxoacyl-[acyl-carrier-protein] synthase I: fabB; 3-oxoacyl-[acyl-carrier-protein] synthase II: ACOCLD_05030, fabF.
(3R)-3-Hydroxypalmitoyl-[acyl-carrier protein] => trans-Hexadec-2-enoyl-[acp]. (3R)-3-Hydroxypalmitoyl-[acyl-carrier protein] <=> trans-Hexadec-2-enoyl-[acp] + H2O (R04544, EC 4.2.1.59). Catalysed by 3-hydroxyacyl-[acyl-carrier protein] dehydratase / trans-2-decenoyl-[acyl-carrier protein] isomerase: fabA.
trans-Hexadec-2-enoyl-[acp] => Hexadecanoyl-[acp]. Hexadecanoyl-[acp] + NAD+ <=> trans-Hexadec-2-enoyl-[acp] + NADH + H+ (R04969, EC 1.3.1.9). Catalysed by enoyl-[acyl-carrier protein] reductase I: fabI.
trans-Hexadec-2-enoyl-[acp] => Hexadecanoyl-[acp]. Hexadecanoyl-[acp] + NADP+ <=> trans-Hexadec-2-enoyl-[acp] + NADPH + H+ (R04970, EC 1.3.1.10). Catalysed by enoyl-[acyl-carrier protein] reductase I: fabI.
Acetyl-CoA => Malonyl-CoA. ATP + Acetyl-CoA + HCO3- <=> ADP + Orthophosphate + Malonyl-CoA (R00742, EC 6.4.1.2). Catalysed by acetyl-CoA carboxylase carboxyl transferase subunit beta: accD (ACOCLD_15480).
Hexadecanoic acid => Palmitoyl-CoA. ATP + Hexadecanoic acid + CoA <=> AMP + Palmitoyl-CoA + Diphosphate (R01280, EC 6.2.1.3). Catalysed by long-chain-fatty-acid---CoA ligase: fadD2 (ACOCLD_08525), fadD1 (ACOCLD_08530).
Hexadecanoyl-[acp] => 3-Oxostearoyl-[acp]. Hexadecanoyl-[acp] + Malonyl-[acyl-carrier protein] <=> 3-Oxostearoyl-[acp] + Acyl-carrier protein + CO2 (R07762, EC 2.3.1.179, 2.3.1.41). Catalysed by 3-oxoacyl-[acyl-carrier-protein] synthase I: fabB; 3-oxoacyl-[acyl-carrier-protein] synthase II: ACOCLD_05030, fabF.
(2E)-Octadecenoyl-[acp] => Octadecanoyl-[acyl-carrier protein]. (2E)-Octadecenoyl-[acp] + NADH + H+ <=> Octadecanoyl-[acyl-carrier protein] + NAD+ (R07765, EC 1.3.1.9). Catalysed by enoyl-[acyl-carrier protein] reductase I: fabI.
Links Stearoyl-CoA and Oleoyl-CoA. Stearoyl-CoA + 2 Ferrocytochrome b5 + Oxygen + 2 H+ <=> Oleoyl-CoA + 2 Ferricytochrome b5 + 2 H2O (R02222, EC 1.14.19.1). Catalysed by stearoyl-CoA desaturase (Delta-9 desaturase): desA (ACOCLD_04015).

Name of this pathway: Fatty acid metabolism - Pseudomonas cimarronensis MAC6
KEGG pathway pcim01212
Class: Pathway map

Modules complete in this genome:
beta-Oxidation, acyl-CoA synthesis (M00086)
beta-Oxidation (M00087)
